A KEGG organism pathway
Organism: Colwellia sp. PAMC 20917 (Prokaryotes > Bacteria > other Gammaproteobacteria > Colwellia)
Projected from a reference pathway through KEGG orthologs, so not all of it need apply to this organism.

Reaction sequence 1
1) D-Ribulose 5-phosphate <=> D-Arabinose 5-phosphate. D-Arabinose 5-phosphate <=> D-Ribulose 5-phosphate (R01530, EC 5.3.1.13). Catalysed by arabinose-5-phosphate isomerase: A3Q34_07960.
2) D-Arabinose 5-phosphate => 3-Deoxy-D-manno-octulosonate 8-phosphate. 3-Deoxy-D-manno-octulosonate 8-phosphate + Orthophosphate <=> Phosphoenolpyruvate + D-Arabinose 5-phosphate + H2O (R03254, EC 2.5.1.55). Catalysed by 2-dehydro-3-deoxyphosphooctonate aldolase (KDO 8-P synthase): A3Q34_15485.
3) 3-Deoxy-D-manno-octulosonate 8-phosphate => 3-Deoxy-D-manno-octulosonate. 3-Deoxy-D-manno-octulosonate 8-phosphate + H2O <=> 3-Deoxy-D-manno-octulosonate + Orthophosphate (R03350, EC 3.1.3.45). Catalysed by 3-deoxy-D-manno-octulosonate 8-phosphate phosphatase (KDO 8-P phosphatase): A3Q34_07965.
4) 3-Deoxy-D-manno-octulosonate => CMP-3-deoxy-D-manno-octulosonate. CTP + 3-Deoxy-D-manno-octulosonate <=> Diphosphate + CMP-3-deoxy-D-manno-octulosonate (R03351, EC 2.7.7.38). Catalysed by 3-deoxy-manno-octulosonate cytidylyltransferase (CMP-KDO synthetase): A3Q34_14825.

Reaction sequence 2
1) D-Glucose 1-phosphate => dTDP-glucose. dTTP + D-Glucose 1-phosphate <=> Diphosphate + dTDP-glucose (R02328, EC 2.7.7.24). Catalysed by glucose-1-phosphate thymidylyltransferase: A3Q34_06070.
2) dTDP-glucose => dTDP-4-oxo-6-deoxy-D-glucose. dTDP-glucose <=> dTDP-4-oxo-6-deoxy-D-glucose + H2O (R06513, EC 4.2.1.46). Catalysed by dTDP-glucose 4,6-dehydratase: A3Q34_06045.
3) dTDP-4-oxo-6-deoxy-D-glucose <=> dTDP-4-dehydro-beta-L-rhamnose (R06514, EC 5.1.3.13). Catalysed by dTDP-4-dehydrorhamnose 3,5-epimerase: A3Q34_06055.
4) dTDP-4-dehydro-beta-L-rhamnose => dTDP-L-rhamnose. dTDP-L-rhamnose + NADP+ <=> dTDP-4-dehydro-beta-L-rhamnose + NADPH + H+ (R02777, EC 1.1.1.133). Catalysed by dTDP-4-dehydrorhamnose reductase: A3Q34_06050.

Reaction sequence 3
1) UDP-N-acetyl-alpha-D-glucosamine <=> UDP-N-acetyl-D-mannosamine (R00420, EC 5.1.3.14). Catalysed by UDP-N-acetylglucosamine 2-epimerase (non-hydrolysing): A3Q34_06240.
2) UDP-N-acetyl-D-mannosamine => UDP-N-acetyl-D-mannosaminouronate. UDP-N-acetyl-D-mannosamine + 2 NAD+ + H2O <=> UDP-N-acetyl-D-mannosaminouronate + 2 NADH + 2 H+ (R03317, EC 1.1.1.336). Catalysed by UDP-N-acetyl-D-mannosaminuronic acid dehydrogenase: A3Q34_06235.

Reaction sequence 4 (genes listed for only part of it)
1) UDP-N-acetyl-alpha-D-glucosamine => UDP-2-acetamido-2,6-dideoxy-beta-L-arabino-hexos-4-ulose. UDP-N-acetyl-alpha-D-glucosamine <=> UDP-2-acetamido-2,6-dideoxy-beta-L-arabino-hexos-4-ulose + H2O (R09697, EC 4.2.1.115). Catalysed by UDP-N-acetylglucosamine 4,6-dehydratase: A3Q34_06230.
2) UDP-2-acetamido-2,6-dideoxy-beta-L-arabino-hexos-4-ulose => UDP-4-amino-4,6-dideoxy-N-acetyl-beta-L-idosamine. UDP-2-acetamido-2,6-dideoxy-beta-L-arabino-hexos-4-ulose + L-Glutamate <=> UDP-4-amino-4,6-dideoxy-N-acetyl-beta-L-idosamine + 2-Oxoglutarate (R12606, EC 2.6.1.-). Catalysed by UDP-4-amino-4,6-dideoxy-N-acetyl-beta-L-idosamine transaminase / UDP-N-acetylbacillosamine transaminase: A3Q34_06225.
3) UDP-4-amino-4,6-dideoxy-N-acetyl-beta-L-idosamine => UDP-2,4-diacetamido-2,4,6-trideoxy-beta-L-idose. Reaction R12561. No gene is listed for this step.
4) UDP-2,4-diacetamido-2,4,6-trideoxy-beta-L-idose <=> UDP-2,4-diacetamido-2,4,6-trideoxy-beta-L-gulose. Reaction R12563. No gene is listed for this step.
5) UDP-2,4-diacetamido-2,4,6-trideoxy-beta-L-gulose => 2,4-Diacetamido-2,4,6-trideoxy-beta-L-gulose. UDP-2,4-diacetamido-2,4,6-trideoxy-beta-L-gulose + H2O <=> 2,4-Diacetamido-2,4,6-trideoxy-beta-L-gulose + UDP (R12564, EC 3.6.1.-). Catalysed by UDP-2,4-diacetamido-2,4,6-trideoxy-beta-L-gulopyranose hydrolase / UDP-2-acetamido-4-(D-alanylamino)-2,4,6-trideoxy-alpha-D-mannopyranose hydrolase: A3Q34_06195.
6) 2,4-Diacetamido-2,4,6-trideoxy-beta-L-gulose => 5,7-Diacetamido-3,5,7,9-tetradeoxy-L-glycero-D-galacto-non-2-ulosonic acid. 2,4-Diacetamido-2,4,6-trideoxy-beta-L-gulose + Phosphoenolpyruvate + H2O <=> 5,7-Diacetamido-3,5,7,9-tetradeoxy-L-glycero-D-galacto-non-2-ulosonic acid + Orthophosphate (R12565, EC 2.5.1.-). Catalysed by 2,4-diacetamido-2,4,6-trideoxy-beta-L-gulose transferase: A3Q34_06205.
7) 5,7-Diacetamido-3,5,7,9-tetradeoxy-L-glycero-D-galacto-non-2-ulosonic acid => CMP-5,7-diacetamido-3,5,7,9-tetradeoxy-L-glycero-D-galacto-non-2-ulosonic acid. CTP + 5,7-Diacetamido-3,5,7,9-tetradeoxy-L-glycero-D-galacto-non-2-ulosonic acid <=> CMP-5,7-diacetamido-3,5,7,9-tetradeoxy-L-glycero-D-galacto-non-2-ulosonic acid + Diphosphate (R12568, EC 2.7.7.-). Catalysed by N,N'-diacetyl-8-epilegionaminate cytidylyltransferase: A3Q34_06185.

Reaction sequence 5 (genes listed for only part of it)
1) Sedoheptulose 7-phosphate <=> D-glycero-alpha-D-manno-Heptose 7-phosphate (R09769, EC 5.3.1.28). Catalysed by D-sedoheptulose 7-phosphate isomerase: A3Q34_13275.
2) D-glycero-alpha-D-manno-Heptose 7-phosphate => D-glycero-alpha-D-manno-Heptose 1,7-bisphosphate. Reaction R09770. No gene is listed for this step.
3) D-glycero-alpha-D-manno-Heptose 1,7-bisphosphate => D-glycero-alpha-D-manno-Heptose 1-phosphate. D-glycero-alpha-D-manno-Heptose 1,7-bisphosphate + H2O <=> D-glycero-alpha-D-manno-Heptose 1-phosphate + Orthophosphate (R09771, EC 3.1.3.83). Catalysed by D-glycero-D-manno-heptose 1,7-bisphosphate phosphatase: A3Q34_16655.
4) D-glycero-alpha-D-manno-Heptose 1-phosphate => GDP-D-glycero-alpha-D-manno-heptose. Reaction R09772. No gene is listed for this step.

Further reactions
- UDP-N-acetyl-alpha-D-glucosamine => UDP-2-acetamido-4-dehydro-2,6-dideoxyglucose. UDP-N-acetyl-alpha-D-glucosamine <=> UDP-2-acetamido-4-dehydro-2,6-dideoxyglucose + H2O (R10266, EC 4.2.1.135). Catalysed by UDP-N-acetylglucosamine 4,6-dehydratase: A3Q34_06125; UDP-N-acetylglucosamine 4,6-dehydratase: A3Q34_06230.
- UDP-2-acetamido-4-dehydro-2,6-dideoxyglucose => UDP-2-acetamido-4-amino-2,4,6-trideoxy-alpha-D-glucose. UDP-2-acetamido-4-amino-2,4,6-trideoxy-alpha-D-glucose + 2-Oxoglutarate <=> UDP-2-acetamido-4-dehydro-2,6-dideoxyglucose + L-Glutamate (R04529, EC 2.6.1.34). Catalysed by UDP-4-amino-4,6-dideoxy-N-acetyl-beta-L-idosamine transaminase / UDP-N-acetylbacillosamine transaminase: A3Q34_06225.
- UDP-2-acetamido-4-(D-alanylamino)-2,4,6-trideoxy-alpha-D-mannopyranose => 2-Acetamido-4-(D-alanylamino)-2,4,6-trideoxy-D-mannopyranose. UDP-2-acetamido-4-(D-alanylamino)-2,4,6-trideoxy-alpha-D-mannopyranose + H2O <=> 2-Acetamido-4-(D-alanylamino)-2,4,6-trideoxy-D-mannopyranose + UDP (R12559, EC 3.6.1.-). Catalysed by UDP-2,4-diacetamido-2,4,6-trideoxy-beta-L-gulopyranose hydrolase / UDP-2-acetamido-4-(D-alanylamino)-2,4,6-trideoxy-alpha-D-mannopyranose hydrolase: A3Q34_06195.
- UDP-glucose => UDP-glucuronate. UDP-glucose + H2O + 2 NAD+ <=> UDP-glucuronate + 2 NADH + 2 H+ (R00286, EC 1.1.1.22). Catalysed by UDPglucose 6-dehydrogenase: A3Q34_09425.
- Sedoheptulose 7-phosphate <=> D-glycero-beta-D-manno-Heptose 7-phosphate (R05645, EC 5.3.1.28). Catalysed by D-sedoheptulose 7-phosphate isomerase: A3Q34_13275.
- D-glycero-beta-D-manno-Heptose 1,7-bisphosphate => D-glycero-beta-D-manno-Heptose 1-phosphate. D-glycero-beta-D-manno-Heptose 1,7-bisphosphate + H2O <=> D-glycero-beta-D-manno-Heptose 1-phosphate + Orthophosphate (R05647, EC 3.1.3.82). Catalysed by D-glycero-D-manno-heptose 1,7-bisphosphate phosphatase: A3Q34_16655.
- D-Glucose 1-phosphate <=> UDP-glucose. UTP + D-Glucose 1-phosphate <=> Diphosphate + UDP-glucose (R00289, EC 2.7.7.9). Catalysed by UTP--glucose-1-phosphate uridylyltransferase: A3Q34_06040.
- N-Acetyl-alpha-D-glucosamine 1-phosphate => UDP-N-acetyl-alpha-D-glucosamine. UTP + N-Acetyl-alpha-D-glucosamine 1-phosphate <=> Diphosphate + UDP-N-acetyl-alpha-D-glucosamine (R00416, EC 2.7.7.23). Catalysed by bifunctional UDP-N-acetylglucosamine pyrophosphorylase / glucosamine-1-phosphate N-acetyltransferase: glmU (A3Q34_10520).

Compounds on the reference map, across all species
UDP-glucose; UDP-N-acetyl-alpha-D-glucosamine; UDP-alpha-D-galactose; D-Fructose 6-phosphate; GDP-mannose; D-Glucose 1-phosphate; CMP-N-acetylneuraminate; UDP-glucuronate; UDP-N-acetyl-D-galactosamine; N-Acetylneuraminate; D-Mannose 6-phosphate; GDP-L-fucose; CDP-glucose; UDP-D-galacturonate; D-Mannose 1-phosphate; N-Acetyl-D-mannosamine; dTDP-4-dehydro-beta-L-rhamnose; dTDP-glucose; UDP-N-acetyl-D-mannosamine; CDP-4-dehydro-6-deoxy-D-glucose; GDP-4-dehydro-6-deoxy-D-mannose; CDP-abequose; UDP-L-iduronate; GDP-6-deoxy-D-talose; GDP-6-deoxy-D-mannose; dTDP-6-deoxy-beta-L-talose; dTDP-L-rhamnose; CDP-3,6-dideoxy-D-glucose; CDP-3,6-dideoxy-D-mannose; UDP-alpha-D-galactofuranose; dTDP-4-amino-4,6-dideoxy-D-glucose; CDP-4-dehydro-3,6-dideoxy-D-glucose; dTDP-4-amino-4,6-dideoxy-D-galactose; N-Acetyl-alpha-D-glucosamine 1-phosphate; UDP-N-acetyl-2-amino-2-deoxy-D-glucuronate; UDP-2-acetamido-4-dehydro-2,6-dideoxyglucose; UDP-2-acetamido-4-amino-2,4,6-trideoxy-alpha-D-glucose; dTDP-4-acetamido-4,6-dideoxy-D-glucose; UDP-N-acetyl-D-mannosaminouronate; dTDP-D-fucose; dTDP-4-oxo-6-deoxy-D-glucose; dTDP-3-oxo-6-deoxy-D-glucose; dTDP-3-amino-3,6-dideoxy-D-glucose; UDP-N-acetyl-D-galactosaminuronic acid; CDP-4-dehydro-3,6-dideoxy-D-glucose epimer; CDP-ascarylose; UDP-2,3-diacetamido-2,3-dideoxy-alpha-D-glucuronate; UDP-2,3-diacetamido-2,3-dideoxy-alpha-D-mannuronate; UDP-2-acetamido-2,6-dideoxy-beta-L-arabino-hexos-4-ulose; dTDP-3-amino-3,6-dideoxy-alpha-D-galactopyranose; dTDP-3-dehydro-6-deoxy-alpha-D-galactopyranose; UDP-4-amino-4,6-dideoxy-N-acetyl-beta-L-altrosamine; UDP-2,4-bis(acetamido)-2,4,6-trideoxy-beta-L-altropyranose; 2,4-Bis(acetamido)-2,4,6-trideoxy-beta-L-altropyranose; Pseudaminic acid; CMP-pseudaminic acid; dTDP-3-acetamido-3,6-dideoxy-alpha-D-galactopyranose; UDP-2-acetamido-3-amino-2,3-dideoxy-alpha-D-glucuronate; UDP-2-acetamido-2-deoxy-alpha-D-ribo-hex-3-uluronate; dTDP-4-acetamido-4,6-dideoxy-alpha-D-galactose; GDP-4-dehydro-3,6-dideoxy-alpha-D-mannose; GDP-beta-L-colitose; GDP-4-amino-4,6-dideoxy-alpha-D-mannose; GDP-4-acetamido-4,6-dideoxy-alpha-D-mannose; dTDP-alpha-D-fucofuranose; UDP-2-acetamido-2,6-dideoxy-beta-L-talose; UDP-2-acetamido-2,6-dideoxy-beta-L-lyxo-4-hexulose; UDP-N-acetyl-beta-L-fucosamine; UDP-2-acetamido-2-deoxy-alpha-D-galacturonamide; UDP-2,3-dideoxy-2-acetamido-3-acetamidino-alpha-D-mannuronic acid; UDP-2-acetamido-4-(D-alanylamino)-2,4,6-trideoxy-alpha-D-glucopyranose; UDP-2-acetamido-4-(D-alanylamino)-2,4,6-trideoxy-alpha-D-mannopyranose; 2-Acetamido-4-(D-alanylamino)-2,4,6-trideoxy-D-mannopyranose; 5-N-Acetyl-7-N-(D-alanyl)-legionaminic acid; CMP-5-N-acetyl-7-N-(D-alanyl)-legionaminic acid; UDP-2,4-diacetamido-2,4,6-trideoxy-beta-L-idose; UDP-2,4-diacetamido-2,4,6-trideoxy-beta-L-gulose; 2,4-Diacetamido-2,4,6-trideoxy-beta-L-gulose; 5,7-Diacetamido-3,5,7,9-tetradeoxy-L-glycero-D-galacto-non-2-ulosonic acid; CMP-5,7-diacetamido-3,5,7,9-tetradeoxy-L-glycero-D-galacto-non-2-ulosonic acid; dTDP-3-acetamido-3,6-dideoxy-alpha-D-glucose; UDP-2-acetamido-2,6-dideoxy-beta-L-mannose; UDP-2-acetamido-2,6-dideoxy-beta-L-glucose; UDP-2-acetamido-2,6-dideoxy-alpha-D-galactose; UDP-2-acetamido-2,6-dideoxy-alpha-D-glucose; UDP-2,6-dideoxy-2-acetamidino-beta-L-galactose; UDP-4-amino-4,6-dideoxy-N-acetyl-beta-L-idosamine; GDP-N-formyl-alpha-D-perosamine; UDP-2-acetamido-4-amino-2,4,6-trideoxy-D-galactose; UDP-2-acetamido-2-deoxy-L-altruronic acid

This pathway is O-Antigen nucleotide sugar biosynthesis - Colwellia sp. PAMC 20917.
KEGG pathway coz00541
Class: Metabolism > Glycan biosynthesis and metabolism

The O-antigen is a repetitive glycan polymer with a repeat unit of two to six sugar residues, and comprises the outermost and immunogenic domain of the lipopolysaccharide (map00540). Most of the sugar residues are derived from nucleotide sugars and the genes for their biosynthesis seem to be well conserved among Gram-negative bacterial species. They include UDP-sugars synthesized from Glc-1P via UDP-Glc or from GlcNAc-1P via UDP-GlcNAc, GDP-sugars synthesized from Fru-6P via GDP-Man, and dTDP-sugars and CDP-sugars synthesized from Glc-1P via dTDP-Glc and CDP-Glc, respectively. CMP-sugars are also synthesized from UDP-GlcNAc. The O-antigen nucleotide sugar biosynthesis genes often form gene clusters with glycosyltransferase genes and other processing genes such as for translocation and polymerization.

Modules complete in this genome
- CMP-KDO biosynthesis, ribulose-5P => CMP-KDO (M00063)
- dTDP-L-Rha biosynthesis, Glc-1P => dTDP-L-Rha (M00793)
- UDP-ManNAcA biosynthesis, UDP-GlcNAc => UDP-ManNAcA (M01014)

Related pathways
- Amino sugar and nucleotide sugar metabolism
